Thiamine metabolism in Salmonella enterica subsp enterica serovar Agona str 30 H 04
Subsystem of AGORA2 Salmonella enterica subsp enterica serovar Agona str 30 H 04, a genome-scale metabolic model of Salmonella enterica subsp enterica serovar Agona str 30 H 04, version 2.01. It holds 15 reactions and 23 genes.

1. 4-amino-5-hydroxymethyl-2-methylpyrimidine synthetase (AHMMPS)
   5-amino-1-(5-phospho-D-ribosyl)imidazole + H2O → 4-Amino-5-hydroxymethyl-2-methylpyrimidine + glycolaldehyde + 0.5 O2 + phosphate  (cytosol)
   Genes: SA30_RS23765

2. hydroxymethylpyrimidine kinase (ATP) (HMPK1), EC 2.7.1.49
   4-Amino-5-hydroxymethyl-2-methylpyrimidine + ATP → 4-Amino-2-methyl-5-phosphomethylpyrimidine + ADP + H+  (cytosol)
   Genes: SA30_RS02900

3. phosphomethylpyrimidine kinase (PMPK), EC 2.7.4.7
   4-Amino-2-methyl-5-phosphomethylpyrimidine + ATP → 2-Methyl-4-amino-5-hydroxymethylpyrimidine diphosphate + ADP  (cytosol)
   Genes: 1265661.3.608_18.peg

4. thiamine-phosphate diphosphorylase (TMPPP), EC 2.5.1.3
   2-Methyl-4-amino-5-hydroxymethylpyrimidine diphosphate + 4-Methyl-5-(2-phosphoethyl)-thiazole + H+ → Diphosphate + Thiamin monophosphate  (cytosol)
   Genes: SA30_RS23770

5. Thiamin Phosphatase (THMP), EC 3.1.3.1, 3.1.3.100, 3.1.3.2
   H2O + Thiamin monophosphate → phosphate + Thiamin  (cytosol)
   Genes: WP_000830109.1

6. thiamine kinase (TMK), EC 2.7.1.89
   ATP + Thiamin → ADP + H+ + Thiamin monophosphate  (cytosol)
   Genes: (WP_001257320.1 or SA30_RS21385) or WP_001030540.1

7. thiamine-phosphate kinase (TMPK), EC 2.7.4.16
   ATP + Thiamin monophosphate → ADP + Thiamine diphosphate  (cytosol)
   Genes: WP_000752134.1 or SA30_RS18015

8. Thiamine-phosphate diphosphorylase (TMPPP_1)
   2-Methyl-4-amino-5-hydroxymethylpyrimidine diphosphate + 4-Methyl-5-[2-(phosphonooxy)ethyl]-1,3-thiazole-2-carboxylate + 2 H+ ⇌ CO2 + Diphosphate + Thiamin monophosphate  (cytosol)
   Genes: 1265661.3.4855_5.peg

9. thiaminase (TMN), EC 3.5.99.2
   H2O + Thiamin → 4-Amino-5-hydroxymethyl-2-methylpyrimidine + 4-Methyl-5-(2-hydroxyethyl)-thiazole + H+  (cytosol)
   Genes: SA30_RS04550 or WP_001237059.1

10. hydroxyethylthiazole kinase (HETZK), EC 2.7.1.50
   4-Methyl-5-(2-hydroxyethyl)-thiazole + ATP → 4-Methyl-5-(2-phosphoethyl)-thiazole + ADP + H+  (cytosol)
   Genes: WP_001182167.1 or SA30_RS02895

11. 4-amino-2-methyl-5-phosphomethylpyrimidine synthetase (AMPMS2)
   5-amino-1-(5-phospho-D-ribosyl)imidazole + H2O + NAD+ → 4-Amino-2-methyl-5-phosphomethylpyrimidine + 2 Formate + 3 H+ + NADH  (cytosol)

12. 4-amino-2-methyl-5-phosphomethylpyrimidine synthetase (AMPMS3)
   5-amino-1-(5-phospho-D-ribosyl)imidazole + S-Adenosyl-L-methionine → 4-Amino-2-methyl-5-phosphomethylpyrimidine + carbon monoxide + 5-Deoxyadenosine + Formate + 2 H+ + L-methionine  (cytosol)
   Genes: 1265661.3.4854_16.peg

13. tRNA uracil 4-sulfurtransferase (THII)
   Adenylyl-[ThiS protein] + S-sulfanylcysteine-[IscS protein] + NADPH ⇌ AMP + HS-[IscS protein] + NADP+ + Thiocarboxy-[ThiS protein]  (cytosol)
   Genes: 1265661.3.3717_21.peg

14. Thiazole synthase (DXYTST)
   1-deoxy-D-xylulose 5-phosphate + Iminoglycine + Thiocarboxy-[ThiS protein] ⇌ 2-[(2R,5Z)-2-Carboxy-4-methylthiazol-5(2H)-ylidene]ethyl phosphate + 2 H2O + H+ + [ThiS protein]  (cytosol)
   Genes: 1265661.3.4858.peg

15. thiazole phosphate synthesis (THZPSN)
   ATP + L-cysteine + 1-deoxy-D-xylulose 5-phosphate + L-tyrosine → 4-Hydroxy-benzyl alcohol + 4-Methyl-5-(2-phosphoethyl)-thiazole + L-alanine + AMP + CO2 + H2O + H+ + Diphosphate  (cytosol)
   Genes: (WP_001166842.1 or SA30_RS23780) and SA30_RS23785 and unknown gene and WP_000143862.1 and unknown gene and SA30_RS23775

Genes: SA30_RS23765, 1265661.3.4854_16.peg, 1265661.3.4858.peg, WP_001182167.1, SA30_RS02895, SA30_RS02900, 1265661.3.608_18.peg, 1265661.3.3717_21.peg, WP_000830109.1, WP_001166842.1, SA30_RS23780, SA30_RS23785, WP_000143862.1, SA30_RS23775, WP_001257320.1, SA30_RS21385, WP_001030540.1, SA30_RS04550, WP_001237059.1, WP_000752134.1, SA30_RS18015, SA30_RS23770, 1265661.3.4855_5.peg